bin26_SPAdes_re-assembly_contigs.fa_assembly.RAST.mdl (vicru93/Community-scale-metabolic-modelling-in-AD): Galactose metabolism
Organism: an organism or community that the file does not name
22 reactions and 48 genes.
The model file names no subsystems; reactions are grouped by the subsystem or pathway that their identifiers have in BiGG, VMH, KEGG or MetaCyc, so a group may be only a fragment of its pathway.

- H2O + Galactinol ⇌ Galactose + L-Inositol in the cytosol. 3-O-alpha-D-Galactosyl-1D-myo-inositol galactohydrolase (EC 3.2.1.22), encoded by bin26_SPAdes_re-assembly_contigs.fa_assembly.RAST.CDS.699_mRNA and bin26_SPAdes_re-assembly_contigs.fa_assembly.RAST.CDS.552_mRNA and bin26_SPAdes_re-assembly_contigs.fa_assembly.RAST.CDS.2031 and bin26_SPAdes_re-assembly_contigs.fa_assembly.RAST.CDS.2031_mRNA and bin26_SPAdes_re-assembly_contigs.fa_assembly.RAST.CDS.699 and bin26_SPAdes_re-assembly_contigs.fa_assembly.RAST.CDS.870 and bin26_SPAdes_re-assembly_contigs.fa_assembly.RAST.CDS.1926 and bin26_SPAdes_re-assembly_contigs.fa_assembly.RAST.CDS.870_mRNA and bin26_SPAdes_re-assembly_contigs.fa_assembly.RAST.CDS.2927_mRNA and bin26_SPAdes_re-assembly_contigs.fa_assembly.RAST.CDS.552 and bin26_SPAdes_re-assembly_contigs.fa_assembly.RAST.CDS.2927 and bin26_SPAdes_re-assembly_contigs.fa_assembly.RAST.CDS.1926_mRNA and bin26_SPAdes_re-assembly_contigs.fa_assembly.RAST.CDS.3327_mRNA and bin26_SPAdes_re-assembly_contigs.fa_assembly.RAST.CDS.3327.
- NADPH + H+ + Galactose ⇌ NADP + Dulcose in the cytosol. galactitol:NADP+ 1-oxidoreductase (EC 1.1.1.21), encoded by bin26_SPAdes_re-assembly_contigs.fa_assembly.RAST.CDS.3052 and bin26_SPAdes_re-assembly_contigs.fa_assembly.RAST.CDS.3052_mRNA.
- H2O + Epimelibiose ⇌ Galactose + D-Mannose in the cytosol. Epimelibiose galactohydrolase (EC 3.2.1.22), encoded by bin26_SPAdes_re-assembly_contigs.fa_assembly.RAST.CDS.699_mRNA and bin26_SPAdes_re-assembly_contigs.fa_assembly.RAST.CDS.552_mRNA and bin26_SPAdes_re-assembly_contigs.fa_assembly.RAST.CDS.2031 and bin26_SPAdes_re-assembly_contigs.fa_assembly.RAST.CDS.2031_mRNA and bin26_SPAdes_re-assembly_contigs.fa_assembly.RAST.CDS.699 and bin26_SPAdes_re-assembly_contigs.fa_assembly.RAST.CDS.870 and bin26_SPAdes_re-assembly_contigs.fa_assembly.RAST.CDS.1926 and bin26_SPAdes_re-assembly_contigs.fa_assembly.RAST.CDS.870_mRNA and bin26_SPAdes_re-assembly_contigs.fa_assembly.RAST.CDS.2927_mRNA and bin26_SPAdes_re-assembly_contigs.fa_assembly.RAST.CDS.552 and bin26_SPAdes_re-assembly_contigs.fa_assembly.RAST.CDS.2927 and bin26_SPAdes_re-assembly_contigs.fa_assembly.RAST.CDS.1926_mRNA and bin26_SPAdes_re-assembly_contigs.fa_assembly.RAST.CDS.3327_mRNA and bin26_SPAdes_re-assembly_contigs.fa_assembly.RAST.CDS.3327.
- H2O + Melibiose ⇌ D-Glucose + Galactose in the cytosol. melibiose galactohydrolase (EC 3.2.1.22), encoded by bin26_SPAdes_re-assembly_contigs.fa_assembly.RAST.CDS.699_mRNA and bin26_SPAdes_re-assembly_contigs.fa_assembly.RAST.CDS.552_mRNA and bin26_SPAdes_re-assembly_contigs.fa_assembly.RAST.CDS.2031 and bin26_SPAdes_re-assembly_contigs.fa_assembly.RAST.CDS.2031_mRNA and bin26_SPAdes_re-assembly_contigs.fa_assembly.RAST.CDS.699 and bin26_SPAdes_re-assembly_contigs.fa_assembly.RAST.CDS.870 and bin26_SPAdes_re-assembly_contigs.fa_assembly.RAST.CDS.1926 and bin26_SPAdes_re-assembly_contigs.fa_assembly.RAST.CDS.870_mRNA and bin26_SPAdes_re-assembly_contigs.fa_assembly.RAST.CDS.2927_mRNA and bin26_SPAdes_re-assembly_contigs.fa_assembly.RAST.CDS.552 and bin26_SPAdes_re-assembly_contigs.fa_assembly.RAST.CDS.2927 and bin26_SPAdes_re-assembly_contigs.fa_assembly.RAST.CDS.1926_mRNA and bin26_SPAdes_re-assembly_contigs.fa_assembly.RAST.CDS.3327_mRNA and bin26_SPAdes_re-assembly_contigs.fa_assembly.RAST.CDS.3327.
- H2O + Galactosylglycerol ⇌ Glycerol + Galactose in the cytosol. Galactosylglycerol galactohydrolase (EC 3.2.1.22), encoded by bin26_SPAdes_re-assembly_contigs.fa_assembly.RAST.CDS.699_mRNA and bin26_SPAdes_re-assembly_contigs.fa_assembly.RAST.CDS.552_mRNA and bin26_SPAdes_re-assembly_contigs.fa_assembly.RAST.CDS.2031 and bin26_SPAdes_re-assembly_contigs.fa_assembly.RAST.CDS.2031_mRNA and bin26_SPAdes_re-assembly_contigs.fa_assembly.RAST.CDS.699 and bin26_SPAdes_re-assembly_contigs.fa_assembly.RAST.CDS.870 and bin26_SPAdes_re-assembly_contigs.fa_assembly.RAST.CDS.1926 and bin26_SPAdes_re-assembly_contigs.fa_assembly.RAST.CDS.870_mRNA and bin26_SPAdes_re-assembly_contigs.fa_assembly.RAST.CDS.2927_mRNA and bin26_SPAdes_re-assembly_contigs.fa_assembly.RAST.CDS.552 and bin26_SPAdes_re-assembly_contigs.fa_assembly.RAST.CDS.2927 and bin26_SPAdes_re-assembly_contigs.fa_assembly.RAST.CDS.1926_mRNA and bin26_SPAdes_re-assembly_contigs.fa_assembly.RAST.CDS.3327_mRNA and bin26_SPAdes_re-assembly_contigs.fa_assembly.RAST.CDS.3327.
- ATP + Galactose → ADP + H+ + D-Galactose 1-phosphate in the cytosol. ATP:D-galactose 1-phosphotransferase (EC 2.7.1.6), encoded by bin26_SPAdes_re-assembly_contigs.fa_assembly.RAST.CDS.2522_mRNA and bin26_SPAdes_re-assembly_contigs.fa_assembly.RAST.CDS.2522.
- UTP + D-Galactose 1-phosphate → PPi + UDP-galactose in the cytosol. UTP:alpha-D-galactose-1-phosphate uridylyltransferase (EC 2.7.7.10), encoded by bin26_SPAdes_re-assembly_contigs.fa_assembly.RAST.CDS.2521_mRNA and bin26_SPAdes_re-assembly_contigs.fa_assembly.RAST.CDS.2521.
- UDP-glucose ⇌ UDP-galactose in the cytosol. UDPglucose 4-epimerase (EC 5.1.3.2), encoded by bin26_SPAdes_re-assembly_contigs.fa_assembly.RAST.CDS.3160_mRNA and bin26_SPAdes_re-assembly_contigs.fa_assembly.RAST.CDS.3160.
- UDP-glucose + D-Galactose 1-phosphate ⇌ UDP-galactose + Glucose-1-phosphate in the cytosol. UDPglucose:alpha-D-galactose-1-phosphate uridylyltransferase (EC 2.7.7.12), encoded by bin26_SPAdes_re-assembly_contigs.fa_assembly.RAST.CDS.2521_mRNA and bin26_SPAdes_re-assembly_contigs.fa_assembly.RAST.CDS.2521.
- ATP + alpha-D-Galactose ⇌ ADP + H+ + D-Galactose 1-phosphate in the cytosol. ATP:D-galactose 1-phosphotransferase (EC 2.7.1.6), encoded by bin26_SPAdes_re-assembly_contigs.fa_assembly.RAST.CDS.2522_mRNA and bin26_SPAdes_re-assembly_contigs.fa_assembly.RAST.CDS.2522.
- H2O + Melibiitol ⇌ Galactose + Sorbitol in the cytosol. Melibiitol galactohydrolase (EC 3.2.1.22), encoded by bin26_SPAdes_re-assembly_contigs.fa_assembly.RAST.CDS.699_mRNA and bin26_SPAdes_re-assembly_contigs.fa_assembly.RAST.CDS.552_mRNA and bin26_SPAdes_re-assembly_contigs.fa_assembly.RAST.CDS.2031 and bin26_SPAdes_re-assembly_contigs.fa_assembly.RAST.CDS.2031_mRNA and bin26_SPAdes_re-assembly_contigs.fa_assembly.RAST.CDS.699 and bin26_SPAdes_re-assembly_contigs.fa_assembly.RAST.CDS.870 and bin26_SPAdes_re-assembly_contigs.fa_assembly.RAST.CDS.1926 and bin26_SPAdes_re-assembly_contigs.fa_assembly.RAST.CDS.870_mRNA and bin26_SPAdes_re-assembly_contigs.fa_assembly.RAST.CDS.2927_mRNA and bin26_SPAdes_re-assembly_contigs.fa_assembly.RAST.CDS.552 and bin26_SPAdes_re-assembly_contigs.fa_assembly.RAST.CDS.2927 and bin26_SPAdes_re-assembly_contigs.fa_assembly.RAST.CDS.1926_mRNA and bin26_SPAdes_re-assembly_contigs.fa_assembly.RAST.CDS.3327_mRNA and bin26_SPAdes_re-assembly_contigs.fa_assembly.RAST.CDS.3327.
- Galactose ⇌ alpha-D-Galactose in the cytosol. D-galactose 1-epimerase, encoded by bin26_SPAdes_re-assembly_contigs.fa_assembly.RAST.CDS.380_mRNA and bin26_SPAdes_re-assembly_contigs.fa_assembly.RAST.CDS.380.
- H2O + LACT ⇌ Galactose + ALPHA-D-GLUCOSE in the cytosol. Lactose galactohydrolase (EC 3.2.1.108, 3.2.1.23), encoded by bin26_SPAdes_re-assembly_contigs.fa_assembly.RAST.CDS.494 and bin26_SPAdes_re-assembly_contigs.fa_assembly.RAST.CDS.553 and bin26_SPAdes_re-assembly_contigs.fa_assembly.RAST.CDS.311 and bin26_SPAdes_re-assembly_contigs.fa_assembly.RAST.CDS.1452 and bin26_SPAdes_re-assembly_contigs.fa_assembly.RAST.CDS.18 and bin26_SPAdes_re-assembly_contigs.fa_assembly.RAST.CDS.18_mRNA and bin26_SPAdes_re-assembly_contigs.fa_assembly.RAST.CDS.553_mRNA and bin26_SPAdes_re-assembly_contigs.fa_assembly.RAST.CDS.53_mRNA and bin26_SPAdes_re-assembly_contigs.fa_assembly.RAST.CDS.1452_mRNA and bin26_SPAdes_re-assembly_contigs.fa_assembly.RAST.CDS.311_mRNA and bin26_SPAdes_re-assembly_contigs.fa_assembly.RAST.CDS.53 and bin26_SPAdes_re-assembly_contigs.fa_assembly.RAST.CDS.494_mRNA.
- NAD + Galactitol 1-phosphate ⇌ NADH + H+ + D-Tagatose 6-phosphate in the cytosol. Galactitol-1-phosphate:NAD oxidoreductase (EC 1.1.1.-, 1.1.1.251), encoded by bin26_SPAdes_re-assembly_contigs.fa_assembly.RAST.CDS.2669_mRNA and bin26_SPAdes_re-assembly_contigs.fa_assembly.RAST.CDS.2669.
- UTP + D-Tagatose 6-phosphate → UDP + H+ + D-Tagatose 1,6-biphosphate in the cytosol. UTP:D-Tagatose 6-phosphate 1-phosphotransferase (EC 2.7.1.11), encoded by bin26_SPAdes_re-assembly_contigs.fa_assembly.RAST.CDS.3367_mRNA and bin26_SPAdes_re-assembly_contigs.fa_assembly.RAST.CDS.1781_mRNA and bin26_SPAdes_re-assembly_contigs.fa_assembly.RAST.CDS.3367 and bin26_SPAdes_re-assembly_contigs.fa_assembly.RAST.CDS.1781.
- ATP + D-Tagatose 6-phosphate ⇌ ADP + H+ + D-Tagatose 1,6-biphosphate in the cytosol. ATP:D-tagatose-6-phosphate 1-phosphotransferase (EC 2.7.1.11, 2.7.1.144, 2.7.1.56), encoded by bin26_SPAdes_re-assembly_contigs.fa_assembly.RAST.CDS.3367_mRNA and bin26_SPAdes_re-assembly_contigs.fa_assembly.RAST.CDS.1781_mRNA and bin26_SPAdes_re-assembly_contigs.fa_assembly.RAST.CDS.3367 and bin26_SPAdes_re-assembly_contigs.fa_assembly.RAST.CDS.1781.
- ITP + D-Tagatose 6-phosphate ⇌ H+ + IDP + D-Tagatose 1,6-biphosphate in the cytosol. ITP:D-Tagatose 6-phosphate 1-phosphotransferase (EC 2.7.1.11), encoded by bin26_SPAdes_re-assembly_contigs.fa_assembly.RAST.CDS.3367_mRNA and bin26_SPAdes_re-assembly_contigs.fa_assembly.RAST.CDS.1781_mRNA and bin26_SPAdes_re-assembly_contigs.fa_assembly.RAST.CDS.3367 and bin26_SPAdes_re-assembly_contigs.fa_assembly.RAST.CDS.1781.
- CTP + D-Tagatose 6-phosphate → H+ + CDP + D-Tagatose 1,6-biphosphate in the cytosol. CTP:D-Tagatose 6-phosphate 1-phosphotransferase (EC 2.7.1.11), encoded by bin26_SPAdes_re-assembly_contigs.fa_assembly.RAST.CDS.3367_mRNA and bin26_SPAdes_re-assembly_contigs.fa_assembly.RAST.CDS.1781_mRNA and bin26_SPAdes_re-assembly_contigs.fa_assembly.RAST.CDS.3367 and bin26_SPAdes_re-assembly_contigs.fa_assembly.RAST.CDS.1781.
- H2O + N-Acetyl-D-galactosamine 6-phosphate ⇌ Acetate + D-Galactosamine 6-phosphate in the cytosol. N-Acetyl-D-galactosamine 6-phosphate amidohydrolase (EC 3.5.1.25), encoded by bin26_SPAdes_re-assembly_contigs.fa_assembly.RAST.CDS.906 and bin26_SPAdes_re-assembly_contigs.fa_assembly.RAST.CDS.1140 and bin26_SPAdes_re-assembly_contigs.fa_assembly.RAST.CDS.1383 and bin26_SPAdes_re-assembly_contigs.fa_assembly.RAST.CDS.1383_mRNA and bin26_SPAdes_re-assembly_contigs.fa_assembly.RAST.CDS.906_mRNA and bin26_SPAdes_re-assembly_contigs.fa_assembly.RAST.CDS.1140_mRNA.
- H2O + Stachyose → Galactose + Melitose in the cytosol. a-galactosidase (stachyose) (EC 3.2.1.22), encoded by bin26_SPAdes_re-assembly_contigs.fa_assembly.RAST.CDS.699_mRNA and bin26_SPAdes_re-assembly_contigs.fa_assembly.RAST.CDS.552_mRNA and bin26_SPAdes_re-assembly_contigs.fa_assembly.RAST.CDS.2031 and bin26_SPAdes_re-assembly_contigs.fa_assembly.RAST.CDS.2031_mRNA and bin26_SPAdes_re-assembly_contigs.fa_assembly.RAST.CDS.699 and bin26_SPAdes_re-assembly_contigs.fa_assembly.RAST.CDS.870 and bin26_SPAdes_re-assembly_contigs.fa_assembly.RAST.CDS.1926 and bin26_SPAdes_re-assembly_contigs.fa_assembly.RAST.CDS.870_mRNA and bin26_SPAdes_re-assembly_contigs.fa_assembly.RAST.CDS.2927_mRNA and bin26_SPAdes_re-assembly_contigs.fa_assembly.RAST.CDS.552 and bin26_SPAdes_re-assembly_contigs.fa_assembly.RAST.CDS.2927 and bin26_SPAdes_re-assembly_contigs.fa_assembly.RAST.CDS.1926_mRNA and bin26_SPAdes_re-assembly_contigs.fa_assembly.RAST.CDS.3327_mRNA and bin26_SPAdes_re-assembly_contigs.fa_assembly.RAST.CDS.3327.
- H2O + Melitose → Sucrose + Galactose in the cytosol. Raffinose galactohydrolase (EC 3.2.1.22), encoded by bin26_SPAdes_re-assembly_contigs.fa_assembly.RAST.CDS.699_mRNA and bin26_SPAdes_re-assembly_contigs.fa_assembly.RAST.CDS.552_mRNA and bin26_SPAdes_re-assembly_contigs.fa_assembly.RAST.CDS.2031 and bin26_SPAdes_re-assembly_contigs.fa_assembly.RAST.CDS.2031_mRNA and bin26_SPAdes_re-assembly_contigs.fa_assembly.RAST.CDS.699 and bin26_SPAdes_re-assembly_contigs.fa_assembly.RAST.CDS.870 and bin26_SPAdes_re-assembly_contigs.fa_assembly.RAST.CDS.1926 and bin26_SPAdes_re-assembly_contigs.fa_assembly.RAST.CDS.870_mRNA and bin26_SPAdes_re-assembly_contigs.fa_assembly.RAST.CDS.2927_mRNA and bin26_SPAdes_re-assembly_contigs.fa_assembly.RAST.CDS.552 and bin26_SPAdes_re-assembly_contigs.fa_assembly.RAST.CDS.2927 and bin26_SPAdes_re-assembly_contigs.fa_assembly.RAST.CDS.1926_mRNA and bin26_SPAdes_re-assembly_contigs.fa_assembly.RAST.CDS.3327_mRNA and bin26_SPAdes_re-assembly_contigs.fa_assembly.RAST.CDS.3327.
- H2O + Manninotriose → Galactose + Melibiose in the cytosol. rxn03838 (EC 3.2.1.22), encoded by bin26_SPAdes_re-assembly_contigs.fa_assembly.RAST.CDS.699_mRNA and bin26_SPAdes_re-assembly_contigs.fa_assembly.RAST.CDS.552_mRNA and bin26_SPAdes_re-assembly_contigs.fa_assembly.RAST.CDS.2031 and bin26_SPAdes_re-assembly_contigs.fa_assembly.RAST.CDS.2031_mRNA and bin26_SPAdes_re-assembly_contigs.fa_assembly.RAST.CDS.699 and bin26_SPAdes_re-assembly_contigs.fa_assembly.RAST.CDS.870 and bin26_SPAdes_re-assembly_contigs.fa_assembly.RAST.CDS.1926 and bin26_SPAdes_re-assembly_contigs.fa_assembly.RAST.CDS.870_mRNA and bin26_SPAdes_re-assembly_contigs.fa_assembly.RAST.CDS.2927_mRNA and bin26_SPAdes_re-assembly_contigs.fa_assembly.RAST.CDS.552 and bin26_SPAdes_re-assembly_contigs.fa_assembly.RAST.CDS.2927 and bin26_SPAdes_re-assembly_contigs.fa_assembly.RAST.CDS.1926_mRNA and bin26_SPAdes_re-assembly_contigs.fa_assembly.RAST.CDS.3327_mRNA and bin26_SPAdes_re-assembly_contigs.fa_assembly.RAST.CDS.3327.